One subsystem of blankName (saracardoso/Metabolic_Models), a genome-scale metabolic model of Homo sapiens: 17 reactions and 33 genes.

reaction | equation | compartment | EC | gene rule | PMID
MAR03933 | formylglutathione + H+ + NADH <-> hydroxymethylglutathione + NAD+ | cytosol | 1.1.1.284 | ADH5 | 18288723
MAR03937 | formylglutathione + H2O -> formate + GSH + H+ | cytosol | 3.1.2.12 | ESD | 18288723
MAR04116 | 2 GSH + H2O2 -> GSSG + 2 H2O | cytosol | 1.11.1.9, 1.11.1.15 | GPX7 or PRDX1 or PRDX6 or PRDX5 or GPX8 or PRDX3 or GPX4 or PRDX2 or GPX2 or GPX6 or GPX3 or GPX5 or GPX1 | 12427732, 2229017, 25178, 28781, 4209402, 6882790, 7437054 Closed in the default model.
MAR03868 | GSSG + H+ + NADH -> 2 GSH + NAD+ | cytosol | 1.8.1.7 | GSR | 10781871, 12821209, 237878, 31912, 4380255, 8981046, 9621574 Closed in the default model.
MAR04175 | GSH + H2O -> cys-gly + glutamate | cytosol | 2.3.2.2, 3.4.11.4 | GGT5 or GGT1 or GGTLC2 or GGT7 or GGT2P or GGT6 or GGTLC3 | 1968061, 3511062 Closed in the default model.
MAR04328 | cys-gly + H2O -> cysteine + glycine | cytosol | 3.4.11.1, 3.4.11.2 | LAP3 or NPEPPS or ANPEP | 16189153, 9751082 Closed in the default model.
MAR04324 | ATP + cysteine + glutamate -> ADP + gamma-glutamyl-cysteine + H+ + Pi | cytosol | 6.3.2.2 | GCLC and GCLM | 10218110, 10978506
MAR04326 | ATP + gamma-glutamyl-cysteine + glycine -> ADP + GSH + H+ + Pi | cytosol | 6.3.2.3 | GSS | 10978506, 11080313, 2888673
MAR08769 | alanine [cytosol] + GSH [cytosol] -> (5-L-glutamyl)-L-amino acid [extracellular] + cys-gly [extracellular] | several | 2.3.2.2 | GGT5 or GGT1 or GGTLC2 or GGT7 or GGT2P or GGTLC1 or GGT6 | -
MAR08770 | (5-L-glutamyl)-L-amino acid [extracellular] -> 5-oxoproline [cytosol] + alanine [cytosol] | several | 2.3.2.4 | GGCT or GGACT | -
MAR03889 | 5-oxoproline + ATP + 2 H2O -> ADP + glutamate + H+ + Pi | cytosol | 3.5.2.9 | OPLAH | 10078874, 9516961
MAR04329 | cys-gly + H2O -> cysteine + glycine | extracellular | 3.4.11.1, 3.4.11.2 | LAP3 or NPEPPS or ANPEP | 16189153, 9751082 Closed in the default model.
MAR04708 | gamma-glutamyl-cysteine -> 5-oxoproline + cysteine | cytosol | 2.3.2.4 | GGCT or GGACT | 6137189
MAR04120 | 2 GSH + H2O2 -> GSSG + 2 H2O | extracellular | 1.11.1.9, 1.11.1.15 | GPX7 or PRDX1 or PRDX6 or PRDX5 or GPX8 or PRDX3 or GPX4 or PRDX2 or GPX2 or GPX6 or GPX3 or GPX5 or GPX1 | 12427732, 2229017, 25178, 28781, 4209402, 6882790, 7437054
MAR04176 | GSH + H2O -> cys-gly + glutamate | extracellular | 2.3.2.2, 3.4.11.4 | GGT5 or GGT1 or GGTLC2 or GGT7 or GGT2P or GGT6 or GGTLC3 | 1968061, 3511062 Closed in the default model.
MAR03869 | GSSG + H+ + NADH -> 2 GSH + NAD+ | mitochondria | 1.8.1.7 | GSR | 10781871, 12821209, 237878, 31912, 4380255, 8981046, 9621574
MAR04121 | 2 GSH + H2O2 -> GSSG + 2 H2O | mitochondria | 1.11.1.9, 1.11.1.15 | GPX7 or PRDX1 or PRDX6 or PRDX5 or GPX8 or PRDX3 or GPX4 or PRDX2 or GPX2 or GPX6 or GPX3 or GPX5 or GPX1 | 12427732, 2229017, 25178, 28781, 4209402, 6882790, 7437054 Closed in the default model.

Genes: GSR, OPLAH, ADH5, ESD, GPX7, PRDX1, PRDX6, PRDX5, GPX8, PRDX3, GPX4, PRDX2, GPX2, GPX6, GPX3, GPX5, GPX1, GGT5, GGT1, GGTLC2, GGT7, GGT2P, GGT6, GGTLC3, GCLC, GCLM, GSS, LAP3, NPEPPS, ANPEP, GGCT, GGACT, GGTLC1

Subsystem: Glutathione metabolism